# Nucleotide metabolism - Serratia marcescens subsp. marcescens Db11
KEGG pathway smac01232
Organism: Serratia marcescens subsp. marcescens Db11 (Prokaryotes > Bacteria > Enterobacteria > Serratia)
Genes are placed on KEGG's reference pathway by orthology. The organism may not use every step.
Class: Pathway map

## Deoxyribonucleotide biosynthesis, ADP/GDP/CDP/UDP => dATP/dGTP/dCTP/dUTP (module M00053, complete in this genome)
1) ADP => dADP. dADP + Thioredoxin disulfide + H2O <=> Thioredoxin + ADP (R02017, EC 1.17.4.1). Catalysed by ribonucleoside-diphosphate reductase alpha chain: nrdA (SMDB11_2667), nrdE (SMDB11_3113); ribonucleoside-diphosphate reductase beta chain: nrdB (SMDB11_2668), nrdF (SMDB11_3114).
2) dADP <=> dATP. ATP + dADP <=> ADP + dATP (R01137, EC 2.7.4.6). Catalysed by nucleoside-diphosphate kinase: ndk (SMDB11_3008).
3) New starting compound: GDP => dGDP. dGDP + Thioredoxin disulfide + H2O <=> GDP + Thioredoxin (R02019, EC 1.17.4.1). Catalysed by ribonucleoside-diphosphate reductase alpha chain: nrdA, nrdE; ribonucleoside-diphosphate reductase beta chain: nrdB, nrdF.
4) dGDP <=> dGTP. ATP + dGDP <=> ADP + dGTP (R01857, EC 2.7.4.6). Catalysed by nucleoside-diphosphate kinase: ndk.
5) New starting compound: CDP => dCDP. dCDP + Thioredoxin disulfide + H2O <=> Thioredoxin + CDP (R02024, EC 1.17.4.1). Catalysed by ribonucleoside-diphosphate reductase alpha chain: nrdA, nrdE; ribonucleoside-diphosphate reductase beta chain: nrdB, nrdF.
6) dCDP <=> dCTP. ATP + dCDP <=> ADP + dCTP (R02326, EC 2.7.4.6). Catalysed by nucleoside-diphosphate kinase: ndk.
7) New starting compound: UDP <=> dUDP. dUDP + Thioredoxin disulfide + H2O <=> Thioredoxin + UDP (R02018, EC 1.17.4.1). Catalysed by ribonucleoside-diphosphate reductase alpha chain: nrdA, nrdE; ribonucleoside-diphosphate reductase beta chain: nrdB, nrdF.
8) dUDP <=> dUTP. ATP + dUDP <=> ADP + dUTP (R02331, EC 2.7.4.6). Catalysed by nucleoside-diphosphate kinase: ndk.

## Pyrimidine deoxyribonucleotide biosynthesis, UDP => dTTP (module M00938, complete in this genome)
1) UDP <=> dUDP. Reaction R02018 (nrdA, nrdE, nrdB, nrdF), as in step 7 of module M00053.
2) dUDP <=> dUTP. Reaction R02331 (ndk), as in step 8 of module M00053.
3) dUTP => dUMP. dUTP + H2O <=> dUMP + Diphosphate (R02100, EC 3.6.1.23). Catalysed by dUTP diphosphatase: dut (SMDB11_4069).
4) dUMP => dTMP. dUMP + 5,10-Methylenetetrahydrofolate <=> Dihydrofolate + dTMP (R02101, EC 2.1.1.45). Catalysed by thymidylate synthase: thyA (SMDB11_3214).
5) dTMP => dTDP. ATP + dTMP <=> ADP + dTDP (R02094, EC 2.7.4.9). Catalysed by dTMP kinase: tmk (SMDB11_1169).
6) dTDP <=> dTTP. ATP + dTDP <=> ADP + dTTP (R02093, EC 2.7.4.6). Catalysed by nucleoside-diphosphate kinase: ndk.

## Guanine ribonucleotide biosynthesis, IMP => GDP,GTP (module M00050, complete in this genome)
1) IMP => Xanthosine 5'-phosphate. IMP + NAD+ + H2O <=> Xanthosine 5'-phosphate + NADH + H+ (R01130, EC 1.1.1.205). Catalysed by IMP dehydrogenase: guaB (SMDB11_2991).
2) Xanthosine 5'-phosphate => GMP. ATP + Xanthosine 5'-phosphate + Ammonia <=> AMP + Diphosphate + GMP (R01230, EC 6.3.5.2). Catalysed by GMP synthase (glutamine-hydrolysing): SMDB11_1810, guaA (SMDB11_2990), SMDB11_3552. Alternatively: ATP + Xanthosine 5'-phosphate + L-Glutamine + H2O <=> AMP + Diphosphate + GMP + L-Glutamate (R01231, EC 6.3.5.2). Catalysed by GMP synthase (glutamine-hydrolysing): SMDB11_1810, guaA, SMDB11_3552.
3) GMP <=> GDP. ATP + GMP <=> ADP + GDP (R00332, EC 2.7.4.8). Catalysed by guanylate kinase: gmk (SMDB11_4079).
4) GDP <=> GTP. ATP + GDP <=> ADP + GTP (R00330, EC 2.7.4.6). Catalysed by nucleoside-diphosphate kinase: ndk.

## Pyrimidine ribonucleotide biosynthesis, UMP => UDP/UTP,CDP/CTP (module M00052, complete in this genome)
1) UMP <=> UDP. ATP + UMP <=> ADP + UDP (R00158, EC 2.7.4.22). Catalysed by uridylate kinase: pyrH (SMDB11_3176).
2) UDP <=> UTP. ATP + UDP <=> ADP + UTP (R00156, EC 2.7.4.6). Catalysed by nucleoside-diphosphate kinase: ndk.
3) UTP => CTP. ATP + UTP + Ammonia <=> ADP + Orthophosphate + CTP (R00571, EC 6.3.4.2). Catalysed by CTP synthase: pyrG (SMDB11_0111). Alternatively: ATP + UTP + L-Glutamine + H2O <=> ADP + Orthophosphate + CTP + L-Glutamate (R00573, EC 6.3.4.2). Catalysed by CTP synthase: pyrG.
4) CTP <=> CDP. ATP + CDP <=> ADP + CTP (R00570, EC 2.7.4.6). Catalysed by nucleoside-diphosphate kinase: ndk.

## Adenine ribonucleotide biosynthesis, IMP => ADP,ATP (module M00049, complete in this genome)
1) IMP => N6-(1,2-Dicarboxyethyl)-AMP. GTP + IMP + L-Aspartate <=> GDP + Orthophosphate + N6-(1,2-Dicarboxyethyl)-AMP (R01135, EC 6.3.4.4). Catalysed by adenylosuccinate synthase: purA (SMDB11_4487).
2) N6-(1,2-Dicarboxyethyl)-AMP => AMP. N6-(1,2-Dicarboxyethyl)-AMP <=> Fumarate + AMP (R01083, EC 4.3.2.2). Catalysed by adenylosuccinate lyase: purB (SMDB11_1303).
3) AMP <=> ADP. ATP + AMP <=> 2 ADP (R00127, EC 2.7.4.3). Catalysed by adenylate kinase: adk (SMDB11_0382).
4) ADP <=> ATP. ATP + NDP <=> ADP + Nucleoside triphosphate (R00331, EC 2.7.4.6). Catalysed by nucleoside-diphosphate kinase: ndk.

## Adenine ribonucleotide degradation, AMP => Urate (module M00958, partly present)
1) AMP => IMP. Reaction R00181. No gene is listed for this step.
2) IMP => Inosine. IMP + H2O <=> Inosine + Orthophosphate (R01126, EC 3.1.3.5, 3.1.3.-). Catalysed by 5'-nucleotidase: nagD (SMDB11_0469); 5'/3'-nucleotidase: surE (SMDB11_0139); 5'-nucleotidase / UDP-sugar diphosphatase: ushA (SMDB11_0391); GMP/IMP 5'-nucleotidase: SMDB11_3860.
3) From the substrate of step 1: AMP => Adenosine. AMP + H2O <=> Adenosine + Orthophosphate (R00183, EC 3.1.3.5). Catalysed by 5'-nucleotidase: nagD; 5'/3'-nucleotidase: surE; 5'-nucleotidase / UDP-sugar diphosphatase: ushA.
4) Adenosine => Inosine. Adenosine + H2O <=> Inosine + Ammonia (R01560, EC 3.5.4.4). Catalysed by adenosine deaminase: add (SMDB11_1522); purine-nucleoside/S-methyl-5'-thioadenosine phosphorylase / adenosine deaminase: SMDB11_0185.
5) Inosine <=> Hypoxanthine. Inosine + Orthophosphate <=> Hypoxanthine + alpha-D-Ribose 1-phosphate (R01863, EC 2.4.2.1). Catalysed by purine-nucleoside phosphorylase: xapA (SMDB11_3494); purine-nucleoside phosphorylase: deoD (SMDB11_4743); purine-nucleoside/S-methyl-5'-thioadenosine phosphorylase / adenosine deaminase: SMDB11_0185; purine/pyrimidine-nucleoside phosphorylase: SMDB11_0293.
6) Hypoxanthine => Xanthine. Reaction R01768 or R01769. No gene is listed for this step.
7) Xanthine => Urate. Reaction R02103 or R02107. No gene is listed for this step.

## Guanine ribonucleotide degradation, GMP => Urate (module M00959, partly present)
1) GMP => Guanosine. GMP + H2O <=> Guanosine + Orthophosphate (R01227, EC 3.1.3.5, 3.1.3.-). Catalysed by 5'-nucleotidase: nagD; 5'/3'-nucleotidase: surE; 5'-nucleotidase / UDP-sugar diphosphatase: ushA; GMP/IMP 5'-nucleotidase: SMDB11_3860.
2) Guanosine <=> Guanine. Guanosine + Orthophosphate <=> Guanine + alpha-D-Ribose 1-phosphate (R02147, EC 2.4.2.1). Catalysed by purine-nucleoside phosphorylase: xapA; purine-nucleoside phosphorylase: deoD; purine-nucleoside/S-methyl-5'-thioadenosine phosphorylase / adenosine deaminase: SMDB11_0185; purine/pyrimidine-nucleoside phosphorylase: SMDB11_0293.
3) Guanine => Xanthine. Guanine + H2O <=> Xanthine + Ammonia (R01676, EC 3.5.4.3). Catalysed by guanine deaminase: guaD (SMDB11_1564).
4) Xanthine => Urate. Reaction R02103 or R02107. No gene is listed for this step.

## Further reactions
- AMP => Adenine. AMP + H2O <=> Adenine + D-Ribose 5-phosphate (R00182, EC 3.2.2.4). Catalysed by AMP nucleosidase: amn (SMDB11_2397); pyrimidine/purine-5'-nucleotide nucleosidase: SMDB11_3192.
- Adenine <=> AMP. AMP + Diphosphate <=> Adenine + 5-Phospho-alpha-D-ribose 1-diphosphate (R00190, EC 2.4.2.7). Catalysed by adenine phosphoribosyltransferase: apt (SMDB11_0377).
- Hypoxanthine => IMP. IMP + Diphosphate <=> Hypoxanthine + 5-Phospho-alpha-D-ribose 1-diphosphate (R01132, EC 2.4.2.8). Catalysed by hypoxanthine phosphoribosyltransferase: hpt (SMDB11_3410).
- GMP => IMP. IMP + Ammonia + NADP+ <=> GMP + NADPH + H+ (R01134, EC 1.7.1.7). Catalysed by GMP reductase: guaC (SMDB11_0090).
- dGTP => Deoxyguanosine. dGTP + H2O <=> Deoxyguanosine + Triphosphate (R01856, EC 3.1.5.1). Catalysed by dGTPase: dgt (SMDB11_0104).
- dGMP => Deoxyguanosine. dGMP + H2O <=> Deoxyguanosine + Orthophosphate (R01968, EC 3.1.3.5, 3.1.3.89). Catalysed by 5'-nucleotidase: nagD; 5'/3'-nucleotidase: surE; 5'-nucleotidase: SMDB11_2632; 5'-deoxynucleotidase: SMDB11_2703; 5'-nucleotidase / UDP-sugar diphosphatase: ushA.
- Deoxyguanosine <=> Guanine. Deoxyguanosine + Orthophosphate <=> Guanine + 2-Deoxy-D-ribose 1-phosphate (R01969, EC 2.4.2.1). Catalysed by purine-nucleoside phosphorylase: xapA; purine-nucleoside phosphorylase: deoD.
- Guanine => GMP. GMP + Diphosphate <=> Guanine + 5-Phospho-alpha-D-ribose 1-diphosphate (R01229, EC 2.4.2.22, 2.4.2.8). Catalysed by hypoxanthine phosphoribosyltransferase: hpt; xanthine phosphoribosyltransferase: gpt (SMDB11_0221).
- dGMP <=> dGDP. ATP + dGMP <=> ADP + dGDP (R02090, EC 2.7.4.8). Catalysed by guanylate kinase: gmk.
- CMP => Cytosine. CMP + H2O <=> Cytosine + D-Ribose 5-phosphate (R00510, EC 3.2.2.10). Catalysed by pyrimidine/purine-5'-nucleotide nucleosidase: SMDB11_3192.
- Cytosine => Uracil. Cytosine + H2O <=> Uracil + Ammonia (R00974, EC 3.5.4.1). Catalysed by cytosine/creatinine deaminase: codA (SMDB11_3840).
- Uracil => UMP. UMP + Diphosphate <=> Uracil + 5-Phospho-alpha-D-ribose 1-diphosphate (R00966, EC 2.4.2.9). Catalysed by uracil phosphoribosyltransferase: upp (SMDB11_2924).
- UMP => Uridine. UMP + H2O <=> Uridine + Orthophosphate (R00963, EC 3.1.3.5). Catalysed by 5'-nucleotidase: nagD; 5'/3'-nucleotidase: surE; 5'-nucleotidase / UDP-sugar diphosphatase: ushA.
- Uridine => UMP. ATP + Uridine <=> ADP + UMP (R00964, EC 2.7.1.48). Catalysed by uridine kinase: udk (SMDB11_0843).
- UMP => Uracil. UMP + H2O <=> Uracil + D-Ribose 5-phosphate (R12955, EC 3.2.2.10). Catalysed by pyrimidine/purine-5'-nucleotide nucleosidase: SMDB11_3192.
- Uridine => UMP. GTP + Uridine <=> GDP + UMP (R00968, EC 2.7.1.48). Catalysed by uridine kinase: udk.
- Uridine => Uracil. Uridine + H2O <=> Uracil + D-Ribose (R01080, EC 3.2.2.3). Catalysed by pyrimidine-specific ribonucleoside hydrolase: rihA (SMDB11_0453); inosine/uridine nucleosidase: iunH (SMDB11_3635).
- Uridine <=> Uracil. Uridine + Orthophosphate <=> Uracil + alpha-D-Ribose 1-phosphate (R01876, EC 2.4.2.2, 2.4.2.3). Catalysed by uridine phosphorylase: udp (SMDB11_4341); purine/pyrimidine-nucleoside phosphorylase: SMDB11_0293.
- CMP => Cytidine. CMP + H2O <=> Cytidine + Orthophosphate (R00511, EC 3.1.3.5). Catalysed by 5'-nucleotidase: nagD; 5'/3'-nucleotidase: surE; 5'-nucleotidase / UDP-sugar diphosphatase: ushA.
- Cytidine => CMP. ATP + Cytidine <=> ADP + CMP (R00513, EC 2.7.1.48). Catalysed by uridine kinase: udk.
- CMP <=> CDP. ATP + CMP <=> ADP + CDP (R00512, EC 2.7.4.25). Catalysed by CMP/dCMP kinase: cmk (SMDB11_0991).
- Cytidine => CMP. GTP + Cytidine <=> GDP + CMP (R00517, EC 2.7.1.48). Catalysed by uridine kinase: udk.
- Cytidine => Uridine. Cytidine + H2O <=> Uridine + Ammonia (R01878, EC 3.5.4.5). Catalysed by cytidine deaminase: cdd (SMDB11_0835).
- Cytidine => Cytosine. Cytidine + H2O <=> Cytosine + D-Ribose (R02137, EC 3.2.2.8). Catalysed by pyrimidine-specific ribonucleoside hydrolase: rihA.
- Cytidine <=> Cytosine. Cytidine + Orthophosphate <=> Cytosine + alpha-D-Ribose 1-phosphate (R02296, EC 2.4.2.2). Catalysed by purine/pyrimidine-nucleoside phosphorylase: SMDB11_0293.
- dCTP => dCMP. dCTP + H2O <=> dCMP + Diphosphate (R01668, EC 3.6.1.65). Catalysed by (d)CTP diphosphatase: nudG (SMDB11_1985).
- dUMP => dUDP. ATP + dUMP <=> ADP + dUDP (R02098, EC 2.7.4.9). Catalysed by dTMP kinase: tmk.
- dUMP => Deoxyuridine. dUMP + H2O <=> Deoxyuridine + Orthophosphate (R02102, EC 3.1.3.5, 3.1.3.89). Catalysed by 5'-nucleotidase: nagD; 5'/3'-nucleotidase: surE; 5'-nucleotidase: SMDB11_2632; 5'-deoxynucleotidase: SMDB11_2703; 5'-nucleotidase / UDP-sugar diphosphatase: ushA.
- Deoxyuridine => dUMP. ATP + Deoxyuridine <=> ADP + dUMP (R02099, EC 2.7.1.21). Catalysed by thymidine kinase: tdk (SMDB11_1974).
- dCMP => Deoxycytidine. dCMP + H2O <=> Deoxycytidine + Orthophosphate (R01664, EC 3.1.3.5, 3.1.3.89). Catalysed by 5'-nucleotidase: nagD; 5'/3'-nucleotidase: surE; 5'-nucleotidase: SMDB11_2632; 5'-deoxynucleotidase: SMDB11_2703; 5'-nucleotidase / UDP-sugar diphosphatase: ushA.
- dCMP <=> dCDP. ATP + dCMP <=> ADP + dCDP (R01665, EC 2.7.4.25). Catalysed by CMP/dCMP kinase: cmk.
- Deoxycytidine => Deoxyuridine. Deoxycytidine + H2O <=> Deoxyuridine + Ammonia (R02485, EC 3.5.4.5). Catalysed by cytidine deaminase: cdd.
- dCTP => dUTP. dCTP + H2O <=> dUTP + Ammonia (R02325, EC 3.5.4.13). Catalysed by dCTP deaminase: dcd (SMDB11_0844).
- dTMP => Thymidine. dTMP + H2O <=> Thymidine + Orthophosphate (R01569, EC 3.1.3.5, 3.1.3.89). Catalysed by 5'-nucleotidase: nagD; 5'/3'-nucleotidase: surE; 5'-nucleotidase: SMDB11_2632; 5'-deoxynucleotidase: SMDB11_2703; 5'-nucleotidase / UDP-sugar diphosphatase: ushA.
- Thymidine => dTMP. ATP + Thymidine <=> ADP + dTMP (R01567, EC 2.7.1.21). Catalysed by thymidine kinase: tdk.
- dTMP => Thymine. dTMP + H2O <=> Thymine + 2-Deoxy-D-ribose 1-phosphate (R12956, EC 3.2.2.10). Catalysed by pyrimidine/purine-5'-nucleotide nucleosidase: SMDB11_3192.
- Thymidine <=> Thymine. Thymidine + Orthophosphate <=> Thymine + 2-Deoxy-D-ribose 1-phosphate (R01570, EC 2.4.2.2, 2.4.2.4). Catalysed by thymidine phosphorylase: deoA (SMDB11_4741); purine/pyrimidine-nucleoside phosphorylase: SMDB11_0293.
- dTTP => dTMP. dTTP + H2O <=> dTMP + Diphosphate (R11323, EC 3.6.1.9, 3.6.1.-). Catalysed by nucleoside triphosphate diphosphatase: mazG (SMDB11_0110); nucleoside triphosphate pyrophosphatase: SMDB11_3659.
- Inosine <=> IMP. ATP + Inosine <=> ADP + IMP (R01131, EC 2.7.1.73). Catalysed by inosine kinase: gsk (SMDB11_0387).
- Inosine => Hypoxanthine. Inosine + H2O <=> Hypoxanthine + D-Ribose (R01770, EC 3.2.2.2). Catalysed by inosine/uridine nucleosidase: iunH.
- Adenosine <=> Adenine. Adenosine + Orthophosphate <=> Adenine + alpha-D-Ribose 1-phosphate (R01561, EC 2.4.2.1). Catalysed by purine-nucleoside phosphorylase: xapA; purine-nucleoside phosphorylase: deoD; purine-nucleoside/S-methyl-5'-thioadenosine phosphorylase / adenosine deaminase: SMDB11_0185; purine/pyrimidine-nucleoside phosphorylase: SMDB11_0293.
- Xanthine => Xanthosine 5'-phosphate. Xanthosine 5'-phosphate + Diphosphate <=> Xanthine + 5-Phospho-alpha-D-ribose 1-diphosphate (R02142, EC 2.4.2.22, 2.4.2.8). Catalysed by hypoxanthine phosphoribosyltransferase: hpt; xanthine phosphoribosyltransferase: gpt.
- Xanthosine 5'-phosphate => Xanthosine. Xanthosine 5'-phosphate + H2O <=> Xanthosine + Orthophosphate (R02719, EC 3.1.3.5). Catalysed by 5'-nucleotidase: nagD; 5'/3'-nucleotidase: surE; 5'-nucleotidase / UDP-sugar diphosphatase: ushA.
- Xanthosine <=> Xanthine. Xanthosine + Orthophosphate <=> Xanthine + alpha-D-Ribose 1-phosphate (R02297, EC 2.4.2.1). Catalysed by purine-nucleoside phosphorylase: xapA; purine-nucleoside phosphorylase: deoD; purine/pyrimidine-nucleoside phosphorylase: SMDB11_0293.
- ATP => AMP. ATP + H2O <=> AMP + Diphosphate (R00087, EC 3.6.1.9). Catalysed by nucleoside triphosphate diphosphatase: mazG.
- ATP => dATP. ATP + Formate <=> dATP + CO2 + H2O (R11634, EC 1.1.98.6). Catalysed by ribonucleoside-triphosphate reductase (formate): nrdD (SMDB11_4595).
- GTP => GMP. GTP + H2O <=> GMP + Diphosphate (R00426, EC 3.6.1.9). Catalysed by nucleoside triphosphate diphosphatase: mazG.
- GTP => dGTP. GTP + Formate <=> dGTP + CO2 + H2O (R11633, EC 1.1.98.6). Catalysed by ribonucleoside-triphosphate reductase (formate): nrdD.
- UTP => UMP. UTP + H2O <=> UMP + Diphosphate (R00662, EC 3.6.1.9, 3.6.1.-). Catalysed by nucleoside triphosphate diphosphatase: mazG; nucleoside triphosphate pyrophosphatase: SMDB11_3659; UTP pyrophosphatase: SMDB11_3550.
- UTP => dUTP. UTP + Formate <=> dUTP + CO2 + H2O (R11635, EC 1.1.98.6). Catalysed by ribonucleoside-triphosphate reductase (formate): nrdD.
- CTP => CMP. CTP + H2O <=> CMP + Diphosphate (R00515, EC 3.6.1.65, 3.6.1.9, 3.6.1.-). Catalysed by nucleoside triphosphate diphosphatase: mazG; nucleoside triphosphate pyrophosphatase: SMDB11_3659; (d)CTP diphosphatase: nudG.
- CTP => dCTP. CTP + Formate <=> dCTP + CO2 + H2O (R11636, EC 1.1.98.6). Catalysed by ribonucleoside-triphosphate reductase (formate): nrdD.
- Guanosine <=> GMP. ATP + Guanosine <=> ADP + GMP (R01228, EC 2.7.1.73). Catalysed by inosine kinase: gsk.
- XTP => Xanthosine 5'-phosphate. XTP + H2O <=> Xanthosine 5'-phosphate + Diphosphate (R02720, EC 3.6.1.66). Catalysed by XTP/dITP diphosphohydrolase: rdgB (SMDB11_3441).
- dIDP <=> dITP. ATP + dIDP <=> ADP + dITP (R03530, EC 2.7.4.6). Catalysed by nucleoside-diphosphate kinase: ndk.
- dITP => 2'-Deoxyinosine 5'-phosphate. dITP + H2O <=> 2'-Deoxyinosine 5'-phosphate + Diphosphate (R03531, EC 3.6.1.66). Catalysed by XTP/dITP diphosphohydrolase: rdgB.
- 2'-Deoxyinosine 5'-phosphate => Deoxyinosine. 2'-Deoxyinosine 5'-phosphate + H2O <=> Deoxyinosine + Orthophosphate (R12958, EC 3.1.3.5, 3.1.3.89). Catalysed by 5'-nucleotidase: nagD; 5'/3'-nucleotidase: surE; 5'-nucleotidase: SMDB11_2632; 5'-deoxynucleotidase: SMDB11_2703; 5'-nucleotidase / UDP-sugar diphosphatase: ushA.
- Deoxyinosine <=> Hypoxanthine. Deoxyinosine + Orthophosphate <=> Hypoxanthine + 2-Deoxy-D-ribose 1-phosphate (R02748, EC 2.4.2.1). Catalysed by purine-nucleoside phosphorylase: xapA; purine-nucleoside phosphorylase: deoD.
- XTP => XDP. XTP + H2O <=> XDP + Orthophosphate (R12589, EC 3.6.1.73). Catalysed by inosine/xanthosine triphosphatase: SMDB11_4757.
- ITP => IDP. ITP + H2O <=> IDP + Orthophosphate (R00719, EC 3.6.1.73). Catalysed by inosine/xanthosine triphosphatase: SMDB11_4757.
- IDP <=> ITP. ATP + IDP <=> ADP + ITP (R00722, EC 2.7.4.6). Catalysed by nucleoside-diphosphate kinase: ndk.
- dAMP <=> dADP. ATP + dAMP <=> ADP + dADP (R01547, EC 2.7.4.3). Catalysed by adenylate kinase: adk.
- dAMP => Deoxyadenosine. dAMP + H2O <=> Deoxyadenosine + Orthophosphate (R02088, EC 3.1.3.5, 3.1.3.89). Catalysed by 5'-nucleotidase: nagD; 5'/3'-nucleotidase: surE; 5'-nucleotidase: SMDB11_2632; 5'-deoxynucleotidase: SMDB11_2703; 5'-nucleotidase / UDP-sugar diphosphatase: ushA.
- Deoxyadenosine => Deoxyinosine. Deoxyadenosine + H2O <=> Deoxyinosine + Ammonia (R02556, EC 3.5.4.4). Catalysed by adenosine deaminase: add.
- Deoxyadenosine <=> Adenine. Deoxyadenosine + Orthophosphate <=> Adenine + 2-Deoxy-D-ribose 1-phosphate (R02557, EC 2.4.2.1). Catalysed by purine-nucleoside phosphorylase: xapA; purine-nucleoside phosphorylase: deoD.

## Modules complete in this genome
- Adenine ribonucleotide biosynthesis, IMP => ADP,ATP (M00049)
- Guanine ribonucleotide biosynthesis, IMP => GDP,GTP (M00050)
- Pyrimidine ribonucleotide biosynthesis, UMP => UDP/UTP,CDP/CTP (M00052)
- Deoxyribonucleotide biosynthesis, ADP/GDP/CDP/UDP => dATP/dGTP/dCTP/dUTP (M00053)
- Pyrimidine deoxyribonucleotide biosynthesis, UDP => dTTP (M00938)
